# Glycerophospholipid metabolism - Heyndrickxia coagulans 36D1
KEGG pathway bag00564
Organism: Heyndrickxia coagulans 36D1 (Prokaryotes > Bacteria > Bacilli > Heyndrickxia)
The steps and any description are KEGG's general ones. This genome's genes are matched to them by orthology.
Class: Metabolism > Lipid metabolism

[Phosphatidylethanolamine (PE) biosynthesis, PA => PS => PE (module M00093, partly present)]
(1) Phosphatidate => CDP-diacylglycerol. CTP + Phosphatidate <=> Diphosphate + CDP-diacylglycerol (R01799, EC 2.7.7.41). Catalysed by phosphatidate cytidylyltransferase: Bcoa_0023.
(2) CDP-diacylglycerol => Phosphatidylserine. CDP-diacylglycerol + L-Serine <=> CMP + Phosphatidylserine (R01800, EC 2.7.8.8). Catalysed by CDP-diacylglycerol---serine O-phosphatidyltransferase: Bcoa_2719.
(3) Phosphatidylserine => Phosphatidylethanolamine. Reaction R02055. No gene is listed for this step.

[Further reactions]
  1,2-Diacyl-sn-glycerol => Phosphatidate. ATP + 1,2-Diacyl-sn-glycerol <=> ADP + Phosphatidate (R02240, EC 2.7.1.107). Catalysed by diacylglycerol kinase (ATP): Bcoa_1637.
  sn-Glycero-3-phosphocholine => sn-Glycerol 3-phosphate + Choline. sn-Glycero-3-phosphocholine + H2O <=> Choline + sn-Glycerol 3-phosphate (R01030, EC 3.1.4.46). Catalysed by glycerophosphoryl diester phosphodiesterase: Bcoa_2869.
  sn-Glycerol 3-phosphate <=> Glycerone phosphate. sn-Glycerol 3-phosphate + NAD+ <=> Glycerone phosphate + NADH + H+ (R00842, EC 1.1.1.94). Catalysed by glycerol-3-phosphate dehydrogenase (NAD(P)+): Bcoa_2950.
  1-Acyl-sn-glycerol 3-phosphate => Phosphatidate. Phosphatidate + CoA <=> 1-Acyl-sn-glycerol 3-phosphate + Acyl-CoA (R02241, EC 2.3.1.51). Catalysed by 1-acyl-sn-glycerol-3-phosphate acyltransferase: Bcoa_3027.
  sn-Glycerol 1-phosphate => Heptaprenylglyceryl phosphate. sn-Glycerol 1-phosphate + all-trans-Heptaprenyl diphosphate <=> Heptaprenylglyceryl phosphate + Diphosphate (R12699, EC 2.5.1.-). Catalysed by heptaprenylglyceryl phosphate synthase: Bcoa_1623.
  Heptaprenylglycerol => Diacetylheptaprenylglycerol. Heptaprenylglycerol + 2 Acetyl-CoA <=> Diacetylheptaprenylglycerol + 2 CoA (R12701, EC 2.3.1.-). Catalysed by heptaprenylglycerol acetyltransferase: Bcoa_0448.
  sn-Glycerol 3-phosphate <=> Glycerone phosphate. sn-Glycerol 3-phosphate + NADP+ <=> Glycerone phosphate + NADPH + H+ (R00844, EC 1.1.1.94). Catalysed by glycerol-3-phosphate dehydrogenase (NAD(P)+): Bcoa_2950.
  sn-Glycerol 3-phosphate <=> Glycerone phosphate. sn-Glycerol 3-phosphate + FAD <=> Glycerone phosphate + FADH2 (R00848, EC 1.1.5.3). Catalysed by glycerol-3-phosphate dehydrogenase: Bcoa_0922.
  sn-Glycerol 3-phosphate => CDP-glycerol. CTP + sn-Glycerol 3-phosphate <=> Diphosphate + CDP-glycerol (R00856, EC 2.7.7.39). Catalysed by glycerol-3-phosphate cytidylyltransferase: Bcoa_0458.
  sn-Glycerol 3-phosphate => 1-Acyl-sn-glycerol 3-phosphate. Acyl phosphate + sn-Glycerol 3-phosphate <=> 1-Acyl-sn-glycerol 3-phosphate + Orthophosphate (R12241, EC 2.3.1.275). Catalysed by acyl phosphate:glycerol-3-phosphate acyltransferase: Bcoa_3168, Bcoa_1033.
  sn-Glycero-3-phosphoethanolamine => Ethanolamine + sn-Glycerol 3-phosphate. sn-Glycero-3-phosphoethanolamine + H2O <=> Ethanolamine + sn-Glycerol 3-phosphate (R01470, EC 3.1.4.46). Catalysed by glycerophosphoryl diester phosphodiesterase: Bcoa_2869.
  CDP-diacylglycerol => Phosphatidylglycerophosphate. CDP-diacylglycerol + sn-Glycerol 3-phosphate <=> CMP + Phosphatidylglycerophosphate (R01801, EC 2.7.8.5). Catalysed by CDP-diacylglycerol---glycerol-3-phosphate 3-phosphatidyltransferase: Bcoa_3328.
  Phosphatidylglycerol => Cardiolipin. 2 Phosphatidylglycerol <=> Cardiolipin + Glycerol (R07390, EC 2.7.8.-). Catalysed by cardiolipin synthase A/B: Bcoa_0488, Bcoa_1418.

[Other genes on the map]
  Bcoa_2421: alpha/beta hydrolase fold containing protein [K01048; EC 3.1.1.5]
